Glutathione metabolism in Candidatus Burkholderia crenata
Subsystem of 1074049.0 (lanl/friendlyNets), a genome-scale metabolic model of Candidatus Burkholderia crenata. It holds 4 reactions and 7 genes.
The model file names no subsystems; reactions are grouped by the subsystem or pathway that their identifiers have in BiGG, VMH, KEGG or MetaCyc, so a group may be only a fragment of its pathway.

1. L-cysteinylglycine dipeptidase, EC 3.4.11.1, 3.4.11.2, 3.4.11.23
   Cys-Gly + H2O <-> Glycine + L-Cysteine  (cytosol)
   Genes: WP_050381802.1 or WP_050381702.1 or WP_050381281.1 or WP_050381471.1

2. gamma-L-Glutamyl-L-cysteine:glycine ligase (ADP-forming), EC 6.3.2.3
   ATP + Glycine + gamma-Glutamylcysteine -> ADP + Phosphate + GSH + H+  (cytosol)
   Genes: WP_050381787.1

3. Glutathione:hydrogen-peroxide oxidoreductase, EC 1.11.1.9
   H2O2 + 2 GSH -> Oxidized glutathione + 2 H2O  (cytosol)
   Genes: WP_050380189.1

4. L-Glutamate:L-cysteine gamma-ligase (ADP-forming), EC 6.3.2.2
   L-Glutamate + L-Cysteine + ATP -> ADP + Phosphate + H+ + gamma-Glutamylcysteine  (cytosol)
   Genes: WP_050381983.1

Genes: WP_050381787.1, WP_050381983.1, WP_050381802.1, WP_050381702.1, WP_050381281.1, WP_050381471.1, WP_050380189.1